Cell Envelope Biosynthesis in an organism or community that the file does not name
Subsystem of ST32125_grampos_2022gapclosed (jeremymchacon/comets_protocols), a genome-scale metabolic model of an organism or community that the file does not name. It holds 103 reactions and 52 genes.
The model file names no subsystems; reactions are grouped by the subsystem or pathway that their identifiers have in BiGG, VMH, KEGG or MetaCyc, so a group may be only a fragment of its pathway.

1. 3-oxoacyl-[acyl-carrier-protein] reductase (n-C4:0) (3OAR40), EC 1.1.1.100
   Acetoacetyl-ACP + H+ + NADPH <-> (3R)-3-Hydroxyacyl-[acyl-carrier protein] + NADP+  (cytosol)
   Genes: G_ST2767723486 or ST2767725066 or ST2767727334 or ST2767729902

2. 3-hydroxyacyl-[acyl-carrier-protein] dehydratase (n-C4:0) (3HAD40), EC 4.2.1.58
   (3R)-3-Hydroxyacyl-[acyl-carrier protein] -> But-2-enoyl-[acyl-carrier protein] + H2O  (cytosol)

3. Enoyl-[acyl-carrier-protein] reductase (NADH) (n-C4:0) (EAR40x), EC 2.3.1.-
   But-2-enoyl-[acyl-carrier protein] + H+ + NADH -> Butyryl-ACP (n-C4:0ACP) + NAD+  (cytosol)
   Genes: ST2767730757

4. 3-oxoacyl-[acyl-carrier-protein] synthase (n-C6:0) (3OAS60), EC 2.3.1.86
   Butyryl-ACP (n-C4:0ACP) + H+ + Malonyl-[acyl-carrier protein] -> 3-Oxohexanoyl-[acyl-carrier protein] + Acyl carrier protein + CO2  (cytosol)
   Genes: G_ST2767725005 or ST2767728703

5. 3-oxoacyl-[acyl-carrier-protein] reductase (n-C6:0) (3OAR60), EC 2.3.1.86
   3-Oxohexanoyl-[acyl-carrier protein] + H+ + NADPH <-> (R)-3-Hydroxyhexanoyl-[acyl-carrier protein] + NADP+  (cytosol)
   Genes: G_ST2767723486 or ST2767725066 or ST2767727334 or ST2767729902

6. 3-hydroxyacyl-[acyl-carrier-protein] dehydratase (n-C6:0) (3HAD60), EC 4.2.1.59
   (R)-3-Hydroxyhexanoyl-[acyl-carrier protein] -> H2O + Trans-Hex-2-enoyl-[acyl-carrier protein]  (cytosol)

7. Enoyl-[acyl-carrier-protein] reductase (NADH) (n-C6:0) (EAR60x), EC 2.3.1.-
   H+ + NADH + Trans-Hex-2-enoyl-[acyl-carrier protein] -> Hexanoyl-ACP (n-C6:0ACP) + NAD+  (cytosol)
   Genes: ST2767730757

8. 3-oxoacyl-[acyl-carrier-protein] synthase (n-C8:0) (3OAS80), EC 2.3.1.86
   H+ + Hexanoyl-ACP (n-C6:0ACP) + Malonyl-[acyl-carrier protein] -> 3-Oxooctanoyl-[acyl-carrier protein] + Acyl carrier protein + CO2  (cytosol)
   Genes: G_ST2767725005 or ST2767728703

9. 3-oxoacyl-[acyl-carrier-protein] reductase (n-C8:0) (3OAR80), EC 2.3.1.86
   3-Oxooctanoyl-[acyl-carrier protein] + H+ + NADPH <-> (R)-3-Hydroxyoctanoyl-[acyl-carrier protein] + NADP+  (cytosol)
   Genes: G_ST2767723486 or ST2767725066 or ST2767727334 or ST2767729902

10. 3-hydroxyacyl-[acyl-carrier-protein] dehydratase (n-C8:0) (3HAD80), EC 4.2.1.59
   (R)-3-Hydroxyoctanoyl-[acyl-carrier protein] -> H2O + Trans-Oct-2-enoyl-[acyl-carrier protein]  (cytosol)

11. Enoyl-[acyl-carrier-protein] reductase (NADH) (n-C8:0) (EAR80x), EC 2.3.1.-
   H+ + NADH + Trans-Oct-2-enoyl-[acyl-carrier protein] -> NAD+ + Octanoyl-ACP (n-C8:0ACP)  (cytosol)
   Genes: ST2767730757

12. 3-oxoacyl-[acyl-carrier-protein] synthase (n-C10:0) (3OAS100), EC 2.3.1.86
   H+ + Malonyl-[acyl-carrier protein] + Octanoyl-ACP (n-C8:0ACP) -> 3-Oxodecanoyl-[acyl-carrier protein] + Acyl carrier protein + CO2  (cytosol)
   Genes: G_ST2767725005 or ST2767728703

13. 3-oxoacyl-[acyl-carrier-protein] reductase (n-C10:0) (3OAR100), EC 2.3.1.86
   3-Oxodecanoyl-[acyl-carrier protein] + H+ + NADPH <-> (R)-3-Hydroxydecanoyl-[acyl-carrier protein] + NADP+  (cytosol)
   Genes: G_ST2767723486 or ST2767725066 or ST2767727334 or ST2767729902

14. 3-hydroxyacyl-[acyl-carrier-protein] dehydratase (n-C10:0) (3HAD100), EC 4.2.1.59
   (R)-3-Hydroxydecanoyl-[acyl-carrier protein] -> H2O + Trans-Dec-2-enoyl-[acyl-carrier protein]  (cytosol)

15. Enoyl-[acyl-carrier-protein] reductase (NADH) (n-C10:0) (EAR100x), EC 2.3.1.-
   H+ + NADH + Trans-Dec-2-enoyl-[acyl-carrier protein] -> Decanoyl-ACP (n-C10:0ACP) + NAD+  (cytosol)
   Genes: ST2767730757

16. 3-oxoacyl-[acyl-carrier-protein] synthase (n-C12:0) (3OAS120), EC 2.3.1.86
   Decanoyl-ACP (n-C10:0ACP) + H+ + Malonyl-[acyl-carrier protein] -> 3-Oxododecanoyl-[acyl-carrier protein] + Acyl carrier protein + CO2  (cytosol)
   Genes: G_ST2767725005 or ST2767728703

17. 3-oxoacyl-[acyl-carrier-protein] reductase (n-C12:0) (3OAR120), EC 2.3.1.86
   3-Oxododecanoyl-[acyl-carrier protein] + H+ + NADPH <-> (R)-3-Hydroxydodecanoyl-[acyl-carrier protein] + NADP+  (cytosol)
   Genes: G_ST2767723486 or ST2767725066 or ST2767727334 or ST2767729902

18. 3-hydroxyacyl-[acyl-carrier-protein] dehydratase (n-C12:0) (3HAD120), EC 4.2.1.59
   (R)-3-Hydroxydodecanoyl-[acyl-carrier protein] -> H2O + Trans-Dodec-2-enoyl-[acyl-carrier protein]  (cytosol)

19. Enoyl-[acyl-carrier-protein] reductase (NADH) (n-C12:0) (EAR120x), EC 2.3.1.-
   H+ + NADH + Trans-Dodec-2-enoyl-[acyl-carrier protein] -> Dodecanoyl-ACP (n-C12:0ACP) + NAD+  (cytosol)
   Genes: ST2767730757

20. 3-oxoacyl-[acyl-carrier-protein] synthase (n-C14:0) (3OAS140), EC 2.3.1.86
   Dodecanoyl-ACP (n-C12:0ACP) + H+ + Malonyl-[acyl-carrier protein] -> 3-Oxotetradecanoyl-[acyl-carrier protein] + Acyl carrier protein + CO2  (cytosol)
   Genes: G_ST2767725005 or ST2767728703

21. 3-oxoacyl-[acyl-carrier-protein] reductase (n-C14:0) (3OAR140), EC 2.3.1.86
   3-Oxotetradecanoyl-[acyl-carrier protein] + H+ + NADPH <-> (R)-3-Hydroxytetradecanoyl-[acyl-carrier protein] + NADP+  (cytosol)
   Genes: G_ST2767723486 or ST2767725066 or ST2767727334 or ST2767729902

22. 3-hydroxyacyl-[acyl-carrier-protein] dehydratase (n-C14:0) (3HAD140), EC 4.2.1.59
   (R)-3-Hydroxytetradecanoyl-[acyl-carrier protein] -> H2O + Trans-Tetradec-2-enoyl-[acyl-carrier protein]  (cytosol)

23. Enoyl-[acyl-carrier-protein] reductase (NADH) (n-C14:0) (EAR140x), EC 2.3.1.-
   H+ + NADH + Trans-Tetradec-2-enoyl-[acyl-carrier protein] -> Myristoyl-ACP (n-C14:0ACP) + NAD+  (cytosol)
   Genes: ST2767730757

24. 3-oxoacyl-[acyl-carrier-protein] synthase (n-C16:0) (3OAS160), EC 2.3.1.86
   H+ + Malonyl-[acyl-carrier protein] + Myristoyl-ACP (n-C14:0ACP) -> 3-Oxohexadecanoyl-[acyl-carrier protein] + Acyl carrier protein + CO2  (cytosol)
   Genes: G_ST2767725005 or ST2767728703

25. 3-oxoacyl-[acyl-carrier-protein] reductase (n-C16:0) (3OAR160), EC 2.3.1.86
   3-Oxohexadecanoyl-[acyl-carrier protein] + H+ + NADPH <-> R-3-hydroxypalmitoyl-[acyl-carrier protein] + NADP+  (cytosol)
   Genes: G_ST2767723486 or ST2767725066 or ST2767727334 or ST2767729902

26. 3-hydroxyacyl-[acyl-carrier-protein] dehydratase (n-C16:0) (3HAD160), EC 4.2.1.59
   R-3-hydroxypalmitoyl-[acyl-carrier protein] -> H2O + Trans-Hexadec-2-enoyl-[acyl-carrier protein]  (cytosol)

27. Enoyl-[acyl-carrier-protein] reductase (NADH) (n-C16:0) (EAR160x), EC 1.3.1.9
   H+ + NADH + Trans-Hexadec-2-enoyl-[acyl-carrier protein] -> NAD+ + Palmitoyl-ACP (n-C16:0ACP)  (cytosol)
   Genes: ST2767730757

28. 3-oxoacyl-[acyl-carrier-protein] synthase (n-C18:0) (3OAS180), EC 2.3.1.41
   H+ + Malonyl-[acyl-carrier protein] + Palmitoyl-ACP (n-C16:0ACP) -> 3-Oxooctadecanoyl-[acyl-carrier protein] + Acyl carrier protein + CO2  (cytosol)
   Genes: G_ST2767725005 or ST2767728703

29. 3-oxoacyl-[acyl-carrier-protein] reductase (n-C18:0) (3OAR180), EC 1.1.1.100
   3-Oxooctadecanoyl-[acyl-carrier protein] + H+ + NADPH <-> (R)-3-Hydroxyoctadecanoyl-[acyl-carrier protein] + NADP+  (cytosol)
   Genes: G_ST2767723486 or ST2767725066 or ST2767727334 or ST2767729902

30. 3-hydroxyacyl-[acyl-carrier-protein] dehydratase (n-C18:0) (3HAD180), EC 4.2.1.61
   (R)-3-Hydroxyoctadecanoyl-[acyl-carrier protein] -> H2O + Trans-octadec-2-enoyl-[acyl-carrier protein]  (cytosol)

31. Enoyl-[acyl-carrier-protein] reductase (NADH) (n-C18:0) (EAR180x), EC 1.3.1.9
   H+ + NADH + Trans-octadec-2-enoyl-[acyl-carrier protein] -> NAD+ + Octadecanoyl-ACP (n-C18:0ACP)  (cytosol)
   Genes: ST2767730757

32. Acyl-[acyl-carrier-protein] synthetase  (n-C14:1) (AACPS2), EC 6.2.1.20
   Acyl carrier protein + ATP + Tetradecenoate (n-C14:1) -> AMP + Diphosphate + Cis-tetradec-7-enoyl-[acyl-carrier protein] (n-C14:1)  (cytosol)

33. 3-oxoacyl-[acyl-carrier-protein] synthase (n-C16:1) (3OAS161), EC 2.3.1.41
   H+ + Malonyl-[acyl-carrier protein] + Cis-tetradec-7-enoyl-[acyl-carrier protein] (n-C14:1) -> 3-oxo-cis-palm-9-eoyl-[acyl-carrier protein] + Acyl carrier protein + CO2  (cytosol)
   Genes: G_ST2767725005 or ST2767728703

34. 3-oxoacyl-[acyl-carrier-protein] reductase (n-C16:1) (3OAR161), EC 1.1.1.100
   3-oxo-cis-palm-9-eoyl-[acyl-carrier protein] + H+ + NADPH -> (R)-3-hydroxy-cis-palm-9-eoyl-[acyl-carrier protein] + NADP+  (cytosol)
   Genes: G_ST2767723486 or ST2767725066 or ST2767727334 or ST2767729902

35. 3-hydroxyacyl-[acyl-carrier-protein] dehydratase (n-C16:1) (3HAD161), EC 4.2.1.61
   (R)-3-hydroxy-cis-palm-9-eoyl-[acyl-carrier protein] -> H2O + Trans-3-cis-9-palmitoleoyl-[acyl-carrier protein]  (cytosol)

36. Enoyl-[acyl-carrier-protein] reductase (NADH) (n-C16:1) (EAR161x), EC 1.3.1.9
   H+ + NADH + Trans-3-cis-9-palmitoleoyl-[acyl-carrier protein] -> Cis-hexadec-9-enoyl-[acyl-carrier protein] (n-C16:1) + NAD+  (cytosol)
   Genes: ST2767730757

37. 3-oxoacyl-[acyl-carrier-protein] synthase (n-C18:1) (3OAS181), EC 2.3.1.179
   H+ + Cis-hexadec-9-enoyl-[acyl-carrier protein] (n-C16:1) + Malonyl-[acyl-carrier protein] -> 3-oxo-cis-vacc-11-enoyl-[acyl-carrier protein] + Acyl carrier protein + CO2  (cytosol)
   Genes: G_ST2767725005 or ST2767728703

38. 3-oxoacyl-[acyl-carrier-protein] reductase (n-C18:1) (3OAR181), EC 1.1.1.100
   3-oxo-cis-vacc-11-enoyl-[acyl-carrier protein] + H+ + NADPH -> (R)-3-hydroxy-cis-vacc-11-enoyl-[acyl-carrier protein] + NADP+  (cytosol)
   Genes: G_ST2767723486 or ST2767725066 or ST2767727334 or ST2767729902

39. 3-hydroxyacyl-[acyl-carrier-protein] dehydratase (n-C18:1) (3HAD181), EC 4.2.1.61
   (R)-3-hydroxy-cis-vacc-11-enoyl-[acyl-carrier protein] -> H2O + Trans-3-cis-11-vacceoyl-[acyl-carrier protein]  (cytosol)

40. Enoyl-[acyl-carrier-protein] reductase (NADH) (n-C18:1) (EAR181x), EC 1.3.1.9
   H+ + NADH + Trans-3-cis-11-vacceoyl-[acyl-carrier protein] -> NAD+ + Cis-octadec-11-enoyl-[acyl-carrier protein] (n-C18:1)  (cytosol)
   Genes: ST2767730757

41. Fatty-acyl-ACP hydrolase (FA161ACPHi), EC 3.1.2.14
   H2O + Cis-hexadec-9-enoyl-[acyl-carrier protein] (n-C16:1) -> Acyl carrier protein + H+ + Hexadecenoate (n-C16:1)  (cytosol)
   Genes: ST2767726495

42. Fatty-acyl-ACP hydrolase (FA141ACPHi), EC 3.1.2.14
   H2O + Cis-tetradec-7-enoyl-[acyl-carrier protein] (n-C14:1) -> Acyl carrier protein + H+ + Tetradecenoate (n-C14:1)  (cytosol)
   Genes: ST2767726495

43. Fatty-acyl-ACP hydrolase (FA160ACPHi), EC 3.1.2.14
   H2O + Palmitoyl-ACP (n-C16:0ACP) -> Acyl carrier protein + H+ + Hexadecanoate (n-C16:0)  (cytosol)
   Genes: ST2767726495

44. Fatty-acyl-ACP hydrolase (FA140ACPHi), EC 3.1.2.14
   H2O + Myristoyl-ACP (n-C14:0ACP) -> Acyl carrier protein + H+ + Tetradecanoate (n-C14:0)  (cytosol)
   Genes: ST2767726495

45. Fatty-acyl-ACP hydrolase (FA120ACPHi), EC 3.1.2.21
   Dodecanoyl-ACP (n-C12:0ACP) + H2O -> Acyl carrier protein + Dodecanoate (n-C12:0) + H+  (cytosol)
   Genes: ST2767726495

46. Trans-2-decenoyl-ACP isomerase (T2DECAI)
   Trans-Dec-2-enoyl-[acyl-carrier protein] <-> Cis-dec-3-enoyl-[acyl-carrier protein] (n-C10:1)  (cytosol)

47. 3-oxoacyl-[acyl-carrier-protein] synthase (n-C12:1) (3OAS121), EC 2.3.1.41
   Cis-dec-3-enoyl-[acyl-carrier protein] (n-C10:1) + H+ + Malonyl-[acyl-carrier protein] -> 3-oxo-cis-dodec-5-enoyl-[acyl-carrier protein] + Acyl carrier protein + CO2  (cytosol)
   Genes: G_ST2767725005 or ST2767728703

48. 3-oxoacyl-[acyl-carrier-protein] reductase (n-C12:1) (3OAR121), EC 1.1.1.100
   3-oxo-cis-dodec-5-enoyl-[acyl-carrier protein] + H+ + NADPH -> (R)-3-hydroxy-cis-dodec-5-enoyl-[acyl-carrier protein] + NADP+  (cytosol)
   Genes: G_ST2767723486 or ST2767725066 or ST2767727334 or ST2767729902

49. 3-hydroxyacyl-[acyl-carrier-protein] dehydratase (n-C12:1) (3HAD121), EC 4.2.1.61
   (R)-3-hydroxy-cis-dodec-5-enoyl-[acyl-carrier protein] -> H2O + Trans-3-cis-5-dodecenoyl-[acyl-carrier protein]  (cytosol)

50. Enoyl-[acyl-carrier-protein] reductase (NADH) (n-C12:1) (EAR121x), EC 1.3.1.9
   H+ + NADH + Trans-3-cis-5-dodecenoyl-[acyl-carrier protein] -> Cis-dodec-5-enoyl-[acyl-carrier protein] (n-C12:1) + NAD+  (cytosol)
   Genes: ST2767730757

51. 3-oxoacyl-[acyl-carrier-protein] synthase (n-C14:1) (3OAS141), EC 2.3.1.41
   Cis-dodec-5-enoyl-[acyl-carrier protein] (n-C12:1) + H+ + Malonyl-[acyl-carrier protein] -> 3-oxo-cis-myristol-7-eoyl-[acyl-carrier protein] + Acyl carrier protein + CO2  (cytosol)
   Genes: G_ST2767725005 or ST2767728703

52. 3-oxoacyl-[acyl-carrier-protein] reductase (n-C14:1) (3OAR141), EC 1.1.1.100
   3-oxo-cis-myristol-7-eoyl-[acyl-carrier protein] + H+ + NADPH -> (R)-3-hydroxy-cis-myristol-7-eoyl-[acyl-carrier protein] + NADP+  (cytosol)
   Genes: G_ST2767723486 or ST2767725066 or ST2767727334 or ST2767729902

53. 3-hydroxyacyl-[acyl-carrier-protein] dehydratase (n-C14:1) (3HAD141), EC 4.2.1.61
   (R)-3-hydroxy-cis-myristol-7-eoyl-[acyl-carrier protein] -> H2O + Trans-3-cis-7-myristoleoyl-[acyl-carrier protein]  (cytosol)

54. Enoyl-[acyl-carrier-protein] reductase (NADH) (n-C14:1) (EAR141x), EC 1.3.1.9
   H+ + NADH + Trans-3-cis-7-myristoleoyl-[acyl-carrier protein] -> NAD+ + Cis-tetradec-7-enoyl-[acyl-carrier protein] (n-C14:1)  (cytosol)
   Genes: ST2767730757

55. D-alanine-D-alanine ligase (reversible) (ALAALAr), EC 6.3.2.4
   2 D-Alanine + ATP <-> ADP + D-Alanyl-D-alanine + H+ + Phosphate  (cytosol)
   Genes: ST2767725461

56. UDP-N-acetylmuramoyl-L-alanyl-D-glutamyl-meso-2,6-diaminopimeloyl-D-alanyl-D-alanine synthetase (UGMDDS), EC 6.3.2.10
   D-Alanyl-D-alanine + ATP + UDP-N-acetylmuramoyl-L-alanyl-D-gamma-glutamyl-meso-2,6-diaminopimelate -> ADP + H+ + Phosphate + UDP-N-acetylmuramoyl-L-alanyl-D-glutamyl-meso-2,6-diaminopimeloyl-D-alanyl-D-alanine  (cytosol)
   Genes: ST2767729020

57. Phospho-N-acetylmuramoyl-pentapeptide-transferase (meso-2,6-diaminopimelate) (PAPPT3), EC 2.7.8.13
   Undecaprenyl phosphate + UDP-N-acetylmuramoyl-L-alanyl-D-glutamyl-meso-2,6-diaminopimeloyl-D-alanyl-D-alanine -> Undecaprenyl-diphospho-N-acetylmuramoyl-L-alanyl-D-glutamyl-meso-2,6-diaminopimeloyl-D-alanyl-D-alanine + UMP  (cytosol)
   Genes: ST2767729021

58. UDP-N-acetylglucosamine-N-acetylmuramyl-(pentapeptide)pyrophosphoryl-undecaprenol N-acetylglucosamine transferase (UAGPT3), EC 2.4.1.227
   UDP-N-acetyl-D-glucosamine + Undecaprenyl-diphospho-N-acetylmuramoyl-L-alanyl-D-glutamyl-meso-2,6-diaminopimeloyl-D-alanyl-D-alanine -> H+ + Undecaprenyl-diphospho-N-acetylmuramoyl-(N-acetylglucosamine)-L-ala-D-glu-meso-2,6-diaminopimeloyl-D-ala-D-ala + UDP  (cytosol)
   Genes: ST2767729024

59. PBP substrate translocator (UAAGMDt)
   Undecaprenyl-diphospho-N-acetylmuramoyl-(N-acetylglucosamine)-L-ala-D-glu-meso-2,6-diaminopimeloyl-D-ala-D-ala [cytosol] <-> Undecaprenyl-diphospho-N-acetylmuramoyl-(N-acetylglucosamine)-L-ala-D-glu-meso-2,6-diaminopimeloyl-D-ala-D-ala [extracellular space]
   Genes: ST2767727120

60. Ethanolamine ammonia-lyase (ETHAAL), EC 4.3.1.7
   Ethanolamine -> Acetaldehyde + Ammonium  (cytosol)

61. Fatty-acid-CoA ligase (decanoate transport via vectoral Co-A coupling) (FACOAL100t2pp)
   ATP [cytosol] + CoA [cytosol] + Decanoate (n-C10:0) [periplasm] + H+ [periplasm] -> AMP [cytosol] + Decanoyl-CoA (n-C10:0CoA) [cytosol] + H+ [cytosol] + Diphosphate [cytosol]
   Genes: G_ST2767724737 or ST2767726031 or ST2767727278 or ST2767727623 or ST2767727655 or ST2767728666 or ST2767729496 or ST2767730762

62. Fatty-acid-CoA thioesterase (decanoate) (FACOAE100), EC 3.1.2.2
   Decanoyl-CoA (n-C10:0CoA) + H2O -> CoA + Decanoate (n-C10:0) + H+  (cytosol)
   Genes: ST2767728260

63. Fatty-acid-CoA ligase (dodecanoate transport via vectoral Co-A coupling) (FACOAL120t2pp)
   ATP [cytosol] + CoA [cytosol] + Dodecanoate (n-C12:0) [periplasm] + H+ [periplasm] -> AMP [cytosol] + Dodecanoyl-CoA (n-C12:0CoA) [cytosol] + H+ [cytosol] + Diphosphate [cytosol]
   Genes: G_ST2767724737 or ST2767726031 or ST2767727278 or ST2767727623 or ST2767727655 or ST2767728666 or ST2767729496 or ST2767730762

64. Fatty-acid-CoA thioesterase (dodecanoate) (FACOAE120), EC 3.1.2.2
   Dodecanoyl-CoA (n-C12:0CoA) + H2O -> CoA + Dodecanoate (n-C12:0) + H+  (cytosol)
   Genes: ST2767728260

65. Fatty-acid-CoA ligase (tetradecanoate transport via vectoral Co-A coupling) (FACOAL140t2pp)
   ATP [cytosol] + CoA [cytosol] + H+ [periplasm] + Tetradecanoate (n-C14:0) [periplasm] -> AMP [cytosol] + H+ [cytosol] + Diphosphate [cytosol] + Tetradecanoyl-CoA (n-C14:0CoA) [cytosol]
   Genes: G_ST2767724737 or ST2767726031 or ST2767727278 or ST2767727623 or ST2767727655 or ST2767728666 or ST2767729496 or ST2767730762

66. Fatty-acid-CoA thioesterase (tetradecanoate) (FACOAE140), EC 3.1.2.2
   H2O + Tetradecanoyl-CoA (n-C14:0CoA) -> CoA + H+ + Tetradecanoate (n-C14:0)  (cytosol)
   Genes: G_ST2767727966 or ST2767728260

67. Fatty-acid-CoA ligase (tetradecenoate transport via vectoral Co-A coupling) (FACOAL141t2pp)
   ATP [cytosol] + CoA [cytosol] + H+ [periplasm] + Tetradecenoate (n-C14:1) [periplasm] -> AMP [cytosol] + H+ [cytosol] + Diphosphate [cytosol] + Tetradecenoyl-CoA (n-C14:1CoA) [cytosol]
   Genes: G_ST2767724737 or ST2767726031 or ST2767727278 or ST2767727655 or ST2767729496 or ST2767730762

68. Fatty-acid-CoA thioesterase (tetradecenoate) (FACOAE141)
   H2O + Tetradecenoyl-CoA (n-C14:1CoA) -> CoA + H+ + Tetradecenoate (n-C14:1)  (cytosol)
   Genes: ST2767728260

69. Fatty-acid-CoA ligase (hexadecanoate transport via vectoral Co-A coupling) (FACOAL160t2pp)
   ATP [cytosol] + CoA [cytosol] + H+ [periplasm] + Hexadecanoate (n-C16:0) [periplasm] -> AMP [cytosol] + H+ [cytosol] + Palmitoyl-CoA (n-C16:0CoA) [cytosol] + Diphosphate [cytosol]
   Genes: G_ST2767724737 or ST2767726031 or ST2767727278 or ST2767727623 or ST2767727655 or ST2767728666 or ST2767729496 or ST2767730762

70. Fatty-acid-CoA thioesterase (hexadecanoate) (FACOAE160), EC 3.1.2.22
   H2O + Palmitoyl-CoA (n-C16:0CoA) -> CoA + H+ + Hexadecanoate (n-C16:0)  (cytosol)
   Genes: G_ST2767727966 or ST2767728260

71. Fatty-acid-CoA ligase (hexadecenoate transport via vectoral Co-A coupling) (FACOAL161t2pp)
   ATP [cytosol] + CoA [cytosol] + H+ [periplasm] + Hexadecenoate (n-C16:1) [periplasm] -> AMP [cytosol] + H+ [cytosol] + Hexadecenoyl-CoA (n-C16:1CoA) [cytosol] + Diphosphate [cytosol]
   Genes: G_ST2767724737 or ST2767726031 or ST2767727278 or ST2767727655 or ST2767729496 or ST2767730762

72. Fatty-acid-CoA thioesterase (hexadecenoate) (FACOAE161)
   H2O + Hexadecenoyl-CoA (n-C16:1CoA) -> CoA + H+ + Hexadecenoate (n-C16:1)  (cytosol)
   Genes: G_ST2767727966 or ST2767728260

73. Fatty-acid-CoA ligase (octadecanoate transport via vectoral Co-A coupling) (FACOAL180t2pp)
   ATP [cytosol] + CoA [cytosol] + H+ [periplasm] + Octadecanoate (n-C18:0) [periplasm] -> AMP [cytosol] + H+ [cytosol] + Diphosphate [cytosol] + Stearoyl-CoA (n-C18:0CoA) [cytosol]
   Genes: G_ST2767724737 or ST2767726031 or ST2767727278 or ST2767727655 or ST2767729496 or ST2767730762

74. Fatty-acid-CoA thioesterase (octadecanoate) (FACOAE180), EC 3.1.2.2
   H2O + Stearoyl-CoA (n-C18:0CoA) -> CoA + H+ + Octadecanoate (n-C18:0)  (cytosol)
   Genes: ST2767728260

75. Fatty-acid-CoA ligase (octadecenoate transport via vectoral Co-A coupling) (FACOAL181t2pp)
   ATP [cytosol] + CoA [cytosol] + H+ [periplasm] + Octadecenoate (n-C18:1) [periplasm] -> AMP [cytosol] + H+ [cytosol] + Octadecenoyl-CoA (n-C18:1CoA) [cytosol] + Diphosphate [cytosol]
   Genes: G_ST2767724737 or ST2767726031 or ST2767727278 or ST2767727655 or ST2767729496 or ST2767730762

76. Fatty-acid-CoA thioesterase (octadecenoate) (FACOAE181)
   H2O + Octadecenoyl-CoA (n-C18:1CoA) -> CoA + H+ + Octadecenoate (n-C18:1)  (cytosol)
   Genes: ST2767728260

77. Fatty-acid-CoA ligase (hexanoate transport via vectoral Co-A coupling) (FACOAL60t2pp)
   ATP [cytosol] + CoA [cytosol] + H+ [periplasm] + Hexanoate (n-C6:0) [periplasm] -> AMP [cytosol] + H+ [cytosol] + Hexanoyl-CoA (n-C6:0CoA) [cytosol] + Diphosphate [cytosol]
   Genes: G_ST2767724737 or ST2767726031 or ST2767727278 or ST2767727623 or ST2767727655 or ST2767728666 or ST2767729496 or ST2767730762

78. Fatty-acid-CoA thioesterase (hexanoate) (FACOAE60)
   H2O + Hexanoyl-CoA (n-C6:0CoA) -> CoA + H+ + Hexanoate (n-C6:0)  (cytosol)
   Genes: ST2767728260

79. Fatty-acid-CoA ligase (octanoate transport via vectoral Co-A coupling) (FACOAL80t2pp)
   ATP [cytosol] + CoA [cytosol] + H+ [periplasm] + Octanoate (n-C8:0) [periplasm] -> AMP [cytosol] + H+ [cytosol] + Octanoyl-CoA (n-C8:0CoA) [cytosol] + Diphosphate [cytosol]
   Genes: G_ST2767724737 or ST2767726031 or ST2767727278 or ST2767727623 or ST2767727655 or ST2767728666 or ST2767729496 or ST2767730762

80. Fatty-acid-CoA thioesterase (octanoate) (FACOAE80)
   H2O + Octanoyl-CoA (n-C8:0CoA) -> CoA + H+ + Octanoate (n-C8:0)  (cytosol)
   Genes: ST2767728260

81. Glucosamine-1-phosphate N-acetyltransferase (G1PACT), EC 2.3.1.157
   Acetyl-CoA + D-Glucosamine 1-phosphate -> N-Acetyl-D-glucosamine 1-phosphate + CoA + H+  (cytosol)
   Genes: ST2767727880

82. UDP-N-acetylglucosamine diphosphorylase (UAGDP), EC 2.7.7.23
   N-Acetyl-D-glucosamine 1-phosphate + H+ + UTP -> Diphosphate + UDP-N-acetyl-D-glucosamine  (cytosol)
   Genes: ST2767727880

83. UDP-N-acetylglucosamine 2-epimerase (UAG2E), EC 5.1.3.14
   UDP-N-acetyl-D-glucosamine <-> UDP-N-acetyl-D-mannosamine  (cytosol)
   Genes: G_ST2767729090 or ST2767730548

84. UDP-N-acetylglucosamine 1-carboxyvinyltransferase (UAGCVT), EC 2.5.1.7
   Phosphoenolpyruvate + UDP-N-acetyl-D-glucosamine -> Phosphate + UDP-N-acetyl-3-O-(1-carboxyvinyl)-D-glucosamine  (cytosol)
   Genes: G_ST2767724959 or ST2767728061

85. UDP-N-acetylenolpyruvoylglucosamine reductase (UAPGR), EC 1.3.1.98
   H+ + NADPH + UDP-N-acetyl-3-O-(1-carboxyvinyl)-D-glucosamine -> NADP+ + UDP-N-acetylmuramate  (cytosol)
   Genes: ST2767726491

86. UDP-N-acetylmuramoyl-L-alanine synthetase (UAMAS), EC 6.3.2.8
   L-Alanine + ATP + UDP-N-acetylmuramate -> ADP + H+ + Phosphate + UDP-N-acetylmuramoyl-L-alanine  (cytosol)
   Genes: ST2767724910

87. UDP-N-acetylmuramoyl-L-alanyl-D-glutamate synthetase (UAMAGS), EC 6.3.2.9
   ATP + D-Glutamate + UDP-N-acetylmuramoyl-L-alanine -> ADP + H+ + Phosphate + UDP-N-acetylmuramoyl-L-alanyl-D-glutamate  (cytosol)
   Genes: ST2767729022

88. UDP-N-acetylmuramoyl-L-alanyl-D-glutamyl-meso-2,6-diaminopimelate synthetase (UAAGDS), EC 6.3.2.13
   Meso-2,6-Diaminoheptanedioate + ATP + UDP-N-acetylmuramoyl-L-alanyl-D-glutamate -> ADP + H+ + Phosphate + UDP-N-acetylmuramoyl-L-alanyl-D-gamma-glutamyl-meso-2,6-diaminopimelate  (cytosol)
   Genes: G_ST2767729019 or ST2767730060

89. UTP-glucose-1-phosphate uridylyltransferase (irreversible) (GALUi), EC 2.7.7.9
   D-Glucose 1-phosphate + H+ + UTP -> Diphosphate + UDPglucose  (cytosol)
   Genes: G_ST2767727819 or ST2767729938 or ST2767730555

90. UDPglucose 6-dehydrogenase (UDPGD), EC 1.1.1.22
   H2O + 2 NAD+ + UDPglucose -> 3 H+ + 2 NADH + UDP-D-glucuronate  (cytosol)
   Genes: G_ST2767727961 or ST2767730549

91. Glutamine-fructose-6-phosphate transaminase (GF6PTA), EC 2.6.1.16
   D-Fructose 6-phosphate + L-Glutamine -> D-Glucosamine 6-phosphate + L-Glutamate  (cytosol)
   Genes: G_ST2767726396 or ST2767728232 or ST2767730328

92. Phosphoglucosamine mutase (PGAMT), EC 5.4.2.10
   D-Glucosamine 1-phosphate <-> D-Glucosamine 6-phosphate  (cytosol)

93. Glutamate racemase (GLUR), EC 5.1.1.3
   D-Glutamate <-> L-Glutamate  (cytosol)
   Genes: ST2767730355

94. Murein D,D-carboxypeptidase (murein5px4p) (periplasm) (MDDCP1ex), EC 3.4.16.4
   H2O + Two disacharide linked murein units, pentapeptide crosslinked tetrapeptide (A2pm->D-ala) (middle of chain) -> D-Alanine + Two disacharide linked murein units, tetrapeptide corsslinked tetrapeptide (A2pm->D-ala) (middle of chain)  (extracellular space)
   Genes: ST2767725039

95. Murein D,D-carboxypeptidase (murein5px4px4p) (periplasm) (MDDCP2ex), EC 3.4.16.4
   H2O + Three disacharide linked murein units (pentapeptide crosslinked tetrapeptide (A2pm->D-ala) tetrapeptide corsslinked tetrapeptide (A2pm->D-ala)) (middle of chain) -> D-Alanine + Three disacharide linked murein units (tetrapeptide crosslinked tetrapeptide (A2pm->D-ala) & tetrapeptide corsslinked tetrapeptide (A2pm->D-ala)) (middle of chain)  (extracellular space)
   Genes: ST2767725039

96. Murein D,D-carboxypeptidase (murein5p5p) (periplasm) (MDDCP3ex), EC 3.4.16.4
   H2O + Two linked disacharide pentapeptide murein units (uncrosslinked, middle of chain) -> D-Alanine + Two linked disacharide pentapeptide and tetrapeptide murein units (uncrosslinked, middle of chain)  (extracellular space)
   Genes: ST2767725039

97. Murein D,D-carboxypeptidase (murein5p4p) (periplasm) (MDDCP4ex), EC 3.4.16.4
   H2O + Two linked disacharide pentapeptide and tetrapeptide murein units (uncrosslinked, middle of chain) -> D-Alanine + Two linked disacharide tetrapeptide murein units (uncrosslinked, middle of chain)  (extracellular space)
   Genes: ST2767725039

98. Murein D,D-carboxypeptidase (murein5p3p) (periplasm) (MDDCP5ex), EC 3.4.16.4
   H2O + Two linked disacharide pentapeptide and tripeptide murein units (uncrosslinked, middle of chain) -> D-Alanine + Two linked disacharide tetrapeptide and tripeptide murein units (uncrosslinked, middle of chain)  (extracellular space)
   Genes: ST2767725039

99. Myo-inositol 1-phosphatase (MI1PP), EC 3.1.3.25
   H2O + 1D-myo-Inositol 1-phosphate -> Myo-Inositol + Phosphate  (cytosol)
   Genes: G_ST2767723526 or ST2767725099 or ST2767725347 or ST2767731485

100. DTDP-4-dehydrorhamnose reductase (TDPDRR), EC 1.1.1.133
   DTDP-4-dehydro-6-deoxy-L-mannose + H+ + NADPH -> DTDP-L-rhamnose + NADP+  (cytosol)
   Genes: ST2767730553

101. Undecaprenyl-diphosphatase (UDCPDP)
   H2O + Undecaprenyl diphosphate -> H+ + Phosphate + Undecaprenyl phosphate  (cytosol)
   Genes: G_ST2767723600 or ST2767727435 or ST2767730665

102. GDP-mannose phyrophosphatase (GDPMNP), EC 3.6.1.21
   GDP-D-mannose + H2O -> GMP + 2 H+ + D-Mannose 1-phosphate  (cytosol)

103. Mannose-1-phosphate guanylyltransferase (GDP) (MAN1PT2), EC 2.7.7.22
   GDP + H+ + D-Mannose 1-phosphate -> GDP-D-mannose + Phosphate  (cytosol)
   Genes: ST2767727975

Genes: G_ST2767723486, ST2767725066, ST2767727334, ST2767729902, G_ST2767725005, ST2767728703, ST2767725461, ST2767730757, ST2767726495, ST2767728260, G_ST2767727966, G_ST2767724737, ST2767726031, ST2767727278, ST2767727623, ST2767727655, ST2767728666, ST2767729496, ST2767730762, ST2767727880, G_ST2767727819, ST2767729938, ST2767730555, G_ST2767726396, ST2767728232, ST2767730328, ST2767730355, ST2767727975, ST2767725039, G_ST2767723526, ST2767725099, ST2767725347, ST2767731485, ST2767729021, ST2767730553, G_ST2767729019, ST2767730060, ST2767727120, G_ST2767729090, ST2767730548, G_ST2767724959, ST2767728061, ST2767729024, ST2767729022, ST2767724910, ST2767726491, G_ST2767723600, ST2767727435, ST2767730665, G_ST2767727961, ST2767730549, ST2767729020